Biotin metabolism in Streptococcus mutans 21
Subsystem of AGORA2 Streptococcus mutans 21, a genome-scale metabolic model of Streptococcus mutans 21, version 2.01. It holds 3 reactions and 5 genes.

reaction | equation | compartment | EC | gene rule | PMID
AOXSr: 8-amino-7-oxononanoate synthase | L-alanine + H+ + Pimeloyl-CoA ⇌ 8-Amino-7-oxononanoate + CO2 + CoA | cytosol | 2.3.1.47 | - | -
AMAOTr: adenosylmethionine-8-amino-7-oxononanoate transaminase | 8-Amino-7-oxononanoate + S-Adenosyl-L-methionine ⇌ S-Adenosyl-4-methylthio-2-oxobutanoate + 7,8-Diaminononanoate | cytosol | 2.6.1.62 | 857112.3.1478.peg | -
BTNCLi: biotin-carboxyl-carrier-protein:carbon-dioxide ligase (ADP-forming) | Holocarboxylase (biotin covalent bound to Lys residue of apoC) + ATP + Bicarbonate → ADP + Carboxybiotin-carboxyl-carrier protein + H+ + phosphate | cytosol | - | (SMU93_RS03985 and SMU93_RS03975 and SMU93_RS05515 and unknown gene) or WP_002273893.1 | -

Genes: 857112.3.1478.peg, SMU93_RS03985, SMU93_RS03975, SMU93_RS05515, WP_002273893.1